1340842.3 (emmamglass/PATHGENN): Glycolysis / Gluconeogenesis
Organism: Campylobacter jejuni subsp. jejuni str. RM3420
18 reactions and 20 genes.
The model file names no subsystems; reactions are grouped by the subsystem or pathway that their identifiers have in BiGG, VMH, KEGG or MetaCyc, so a group may be only a fragment of its pathway.
Identifiers like cjj:CJJ81176_0939 are KEGG genes, often of other species, which seem to stand in for this genome's matching genes.

- Oxaloacetate + ATP <-> Phosphoenolpyruvate + ADP + CO2 in the cytosol. ATP:oxaloacetate carboxy-lyase (transphosphorylating) (EC 4.1.1.49), encoded by cjj:CJJ81176_0939.
- 2-Phospho-D-glycerate <-> H2O + Phosphoenolpyruvate in the cytosol. 14-3-2-protein (EC 4.2.1.11), encoded by cjj:CJJ81176_1668.
- ADP + Phosphoenolpyruvate + H+ <-> ATP + Pyruvate in the cytosol. ATP:pyruvate 2-O-phosphotransferase (EC 2.7.1.40), encoded by cjj:CJJ81176_0415.
- Pyruvate + TPP + H+ -> CO2 + 2-Hydroxyethyl-ThPP in the cytosol. pyruvate dehydrogenase E1 component alpha subunit (EC 1.2.4.1, 2.2.1.6, 4.1.1.1), encoded by cjz:M635_07235 or cje:Cj0575.
- CoA + Pyruvate + 2 Oxidizedferredoxin <-> CO2 + Acetyl-CoA + H+ + 2 Reducedferredoxin in the cytosol. pyruvate synthase (EC 1.2.7.-, 1.2.7.1), encoded by cje:Cj1476c or cjj:CJJ81176_0561 or cjj:CJJ81176_0562.
- L-Lactate + NAD <-> NADH + Pyruvate + H+ in the cytosol. (S)-Lactate:NAD+ oxidoreductase (EC 1.1.1.27), encoded by cjer:H730_06775.
- Glucose-1-phosphate <-> D-glucose-6-phosphate in the cytosol. Phosphoglucomutase (EC 5.4.2.2, 5.4.2.5), encoded by cji:CJSA_1338 or scou:SCORR_v1c07590.
- D-glucose-6-phosphate <-> beta-D-Glucose 6-phosphate in the cytosol. Glucose-6-Phosphate Isomerase (EC 5.1.3.15, 5.3.1.9), encoded by cju:C8J_1434.
- beta-D-Glucose 6-phosphate <-> D-fructose-6-phosphate in the cytosol. Glucose-6-Phosphate Isomerase (EC 5.3.1.9), encoded by cju:C8J_1434.
- Ethanol + NAD <-> Acetaldehyde + NADH + H+ in the cytosol. ALCOHOL-DEHYDROG-RXN (EC 1.1.1.1, 1.1.1.71), encoded by xyl:ET495_11770.
- ATP + CoA + Acetate -> PPi + AMP + Acetyl-CoA + H+ in the cytosol. Acetyl-Coa Synthetase (EC 6.2.1.1), encoded by cje:Cj1537c.
- 1,6-di-O-phosphonato-beta-D-fructofuranose <-> Glycerone-phosphate + Glyceraldehyde3-phosphate in the cytosol. 1,6-Diphosphofructose aldolase (EC 4.1.2.13), encoded by cjj:CJJ81176_0625.
- Glyceraldehyde3-phosphate <-> Glycerone-phosphate in the cytosol. Triosephosphate Isomerase (EC 5.3.1.1), encoded by cje:Cj1401c.
- NAD + Phosphate + Glyceraldehyde3-phosphate <-> 1,3-Bisphospho-D-glycerate + NADH + H+ in the cytosol. 3-phosphoglyceraldehyde dehydrogenase (EC 1.2.1.12, 1.2.1.59), encoded by cje:Cj1403c.
- ATP + 3-Phosphoglycerate <-> ADP + 1,3-Bisphospho-D-glycerate in the cytosol. 3-PGK (EC 2.7.2.3), encoded by cjn:ICDCCJ07001_1333.
- 3-Phosphoglycerate <-> 2-Phospho-D-glycerate in the cytosol. 2-Phospho-D-glycerate 2,3-phosphomutase (EC 5.4.2.1, 5.4.2.11, 5.4.2.12), encoded by cjj:CJJ81176_0460.
- H2O + 1,6-di-O-phosphonato-beta-D-fructofuranose <-> Phosphate + 6-O-phosphonato-beta-D-fructofuranose in the cytosol. D-fructose 1,6-diphosphatase (EC 3.1.3.11), encoded by cjj:CJJ81176_0857.
- 6-O-phosphonato-alpha-D-glucopyranose <-> 6-O-phosphonato-beta-D-fructofuranose in the cytosol. RXN-6182 (EC 5.3.1.9), encoded by cju:C8J_1434.